One subsystem of Fusarium_graminearum_carvefungi (JorgeAEP/JorgeEspejel_MasterThesis), a genome-scale metabolic model of Fusarium graminearum: 11 reactions and 9 genes.
The model file names no subsystems; reactions are grouped by the subsystem or pathway that their identifiers have in BiGG, VMH, KEGG or MetaCyc, so a group may be only a fragment of its pathway.

1. Palmitoyl-CoA:L-serine C-palmitoyltransferase (decarboxylating) (2.3.1.50)
   H+ + palmitoyl-CoA(4-) + L-serine zwitterion -> 3-dehydrosphinganinium(1+) + CO2 + coenzyme A(4-)  (cytosol)
   Genes: XP_011321535.1

2. Sphinganine:NADP+ 3-oxidoreductase (1.1.1.102)
   3-dehydrosphinganinium(1+) + H+ + NADPH(4-) -> NADP(3-) + sphinganine(1+)  (cytosol)
   Genes: FGSG_06695 or FGSG_07845

3. sphinganine,ferrocytochrome b5:oxygen oxidoreductase (C4-hydroxylating)(1.14.18.5)
   2 H+ + 2 ferrocytochrome b5 + dioxygen + sphinganine(1+) -> H2O + 2 ferricytochrome b5 + phytosphingosine(1+)  (cytosol)
   Genes: XP_011318456.1 or XP_011319343.1

4. ATP:sphinganine 1-phosphotransferase (2.7.1.91)
   ATP(4-) + sphinganine(1+) -> ADP(3-) + H+ + sphinganine 1-phosphate  (cytosol)
   Genes: FGSG_12199

5. 3-sn-phosphatidate phosphohydrolase (3.1.3.4)
   H2O + sphinganine 1-phosphate -> phosphate + sphinganine(1+)  (cytosol)
   Genes: XP_011316593.1

6. Sphinganine-1-phosphate pamlmitaldehyde-lyase (4.1.2.27)
   sphinganine 1-phosphate -> O-phosphonatoethanaminium(1-) + hexadecanal  (cytosol)
   Genes: FGSG_04413

7. ATP:sphingosine 1-phosphotransferase (2.7.1.91)
   ATP(4-) + sphingosine(1+) -> ADP(3-) + H+ + sphingosine 1-phosphate(1-)  (cytosol)
   Genes: FGSG_12199

8. Sphingomyelin cholinephosphohydrolase (3.1.4.12)
   H2O + sphingomyelin 26 -> ceramide C (C26) + choline phosphate(1-)  (cytosol)
   Genes: FGSG_07002

9. dihydroceramide.ferrocytochrome b5:oxygen oxidoreductase (4.5-dehydrogenating) (1.14.19.17)
   ceramide C (C26) + 2 H+ + 2 ferrocytochrome b5 + 2 dioxygen -> ceramide D (C26) + H2O + 2 ferricytochrome b5  (cytosol)
   Genes: XP_011319343.1

10. Sphingomyelin cholinephosphohydrolase (3.1.4.12)
   H2O + sphingomyelin 24 -> ceramide C (C24) + choline phosphate(1-)  (cytosol)
   Genes: FGSG_07002

11. dihydroceramide.ferrocytochrome b5:oxygen oxidoreductase (4.5-dehydrogenating) (1.14.19.17)
   ceramide C (C24) + 2 H+ + 2 ferrocytochrome b5 + 2 dioxygen -> ceramide D (C24) + H2O + 2 ferricytochrome b5  (cytosol)
   Genes: XP_011319343.1

Genes: FGSG_06695, FGSG_07845, XP_011318456.1, XP_011319343.1, XP_011321535.1, FGSG_12199, XP_011316593.1, FGSG_07002, FGSG_04413

Subsystem: Sphingolipid metabolism